Staurosporine biosynthesis - Janthinobacterium sp. LM6
KEGG pathway jal00404
Organism: Janthinobacterium sp. LM6 (Prokaryotes > Bacteria > Betaproteobacteria > Janthinobacterium)
Projected from a reference pathway through KEGG orthologs, so not all of it need apply to this organism.
Class: Metabolism > Biosynthesis of other secondary metabolites

## Violacein biosynthesis, tryptophan => violacein (module M00808, complete in this genome)
1. L-Tryptophan => IPA imine. L-Tryptophan + Oxygen <=> IPA imine + Hydrogen peroxide (R11119, EC 1.4.3.-). Catalysed by tryptophan oxidase VioA: BZG29_16945.
2. IPA imine => Protodeoxyviolaceinic acid. 2 IPA imine <=> Protodeoxyviolaceinic acid (R11131). Catalysed by violacein biosynthesis protein VioB: BZG29_16950; violacein biosynthesis protein VioE: BZG29_16965.
3. Protodeoxyviolaceinic acid => Protoviolaceinic acid. Protodeoxyviolaceinic acid + NADPH + Oxygen + H+ <=> Protoviolaceinic acid + NADP+ + H2O (R11134, EC 1.14.13.217). Catalysed by protodeoxyviolaceinate monooxygenase: BZG29_16960.
4. Protoviolaceinic acid <=> Violaceinic acid. Protoviolaceinic acid + Oxygen + NADPH + H+ <=> Violaceinic acid + NADP+ + H2O (R11135, EC 1.14.13.224). Catalysed by violacein synthase: BZG29_16955.
5. Violaceinic acid => Violacein. Violaceinic acid + Oxygen <=> Violacein + CO2 + H2O (R11136). Non-enzymatic.

## Further reactions
Protodeoxyviolaceinic acid <=> Deoxyviolaceinic acid. Protodeoxyviolaceinic acid + Oxygen + NADPH + H+ <=> Deoxyviolaceinic acid + NADP+ + H2O (R11132, EC 1.14.13.224). Catalysed by violacein synthase: BZG29_16955.
Protodeoxyviolaceinic acid => Protoviolaceinic acid. Protodeoxyviolaceinic acid + NADH + H+ + Oxygen <=> Protoviolaceinic acid + NAD+ + H2O (R11158, EC 1.14.13.217). Catalysed by protodeoxyviolaceinate monooxygenase: BZG29_16960.
Protoviolaceinic acid <=> Violaceinic acid. Protoviolaceinic acid + Oxygen + NADH + H+ <=> Violaceinic acid + NAD+ + H2O (R11373, EC 1.14.13.224). Catalysed by violacein synthase: BZG29_16955.
Protodeoxyviolaceinic acid <=> Deoxyviolaceinic acid. Protodeoxyviolaceinic acid + Oxygen + NADH + H+ <=> Deoxyviolaceinic acid + NAD+ + H2O (R11374, EC 1.14.13.224). Catalysed by violacein synthase: BZG29_16955.

## Modules complete in this genome
Violacein biosynthesis, tryptophan => violacein (M00808)
